iML1515_NMN_GAPN_anaerobic (SystemsBioinformatics/CatProductsAnalysis): genome-scale metabolic model of Escherichia coli str. K-12 substr. MG1655
File iML1515_NMN_GAPN_anaerobic.xml in the GitHub repository SystemsBioinformatics/CatProductsAnalysis.
Model "iML1515" (cbmpy_fbc_model) generated with CBMPy (0.8.2) on Fri, 12 Jan 2024 09:44:16.

The model has 2764 reactions, 1936 metabolites and 1515 genes. Metabolites by compartment: cytosol 1121, periplasm 465, extracellular space 350.
The model file names no subsystems; reactions are grouped by the subsystem or pathway that their identifiers have in BiGG, VMH, KEGG or MetaCyc, so a group may be only a fragment of its pathway.

Subsystems (reactions, genes):
- Transport, Inner Membrane: 366, 299
- Exchange and demand reactions: 331, 0
- Transport, Outer Membrane Porin: 276, 9
- Glycerophospholipid metabolism: 248, 26
- Alternate Carbon Metabolism: 232, 231
- Cofactor and Prosthetic Group Biosynthesis: 221, 186
- Nucleotide Salvage Pathway: 150, 99
- Cell Envelope Biosynthesis: 138, 58
- Inorganic Ion Transport and Metabolism: 118, 86
- Lipopolysaccharide Biosynthesis / Recycling: 72, 59
- Transport, Outer Membrane: 57, 27
- Oxidative Phosphorylation: 52, 103
- Membrane Lipid Metabolism: 43, 17
- Arginine and proline metabolism: 39, 41
- Reactions with no subsystem: 38, 13
- Murein Recycling: 38, 40
- Purine and Pyrimidine Biosynthesis: 29, 25
- Tyrosine, Tryptophan, and Phenylalanine Metabolism: 24, 24
- Glycolysis / Gluconeogenesis: 23, 36
- Threonine and Lysine Metabolism: 20, 26
- Methionine Metabolism: 19, 20
- Glycine and Serine Metabolism: 18, 20
- Nitrogen metabolism: 17, 19
- Valine, leucine, and isoleucine metabolism: 16, 16
- Murein Biosynthesis: 15, 19
- Citric Acid Cycle: 14, 22
- Cysteine Metabolism: 14, 27
- Transport: 14, 2
- Pentose phosphate pathway: 12, 14
- Pyruvate metabolism: 10, 37
- Histidine metabolism: 10, 9
- Alanine and Aspartate Metabolism: 9, 13
- Methylglyoxal Metabolism: 9, 10
- Folate Metabolism: 9, 10
- Anaplerotic Reactions: 8, 10
- Metabolite Repair: 8, 2
- Glutamate metabolism: 6, 9
- Intracellular demand: 6, 0
- Glyoxylate Metabolism: 5, 4
- Biomass and maintenance functions: 4, 2
- C4 photosynthetic carbon assimilation cycle, NAD-ME type: 2, 0
- C4 photosynthetic carbon assimilation cycle, NADP-ME type: 2, 0
- ROS Detoxification: 2, 4
- Alternate Carbon: 2, 1
- Riboflavin metabolism: 1, 3
- type IV lipoteichoic acid biosynthesis (S. pneumoniae): 1, 0
- glycerol degradation I: 1, 0
- Butanoate metabolism: 1, 2
- Nucleotides and nucleic acids: 1, 0
- Glycine, serine and threonine metabolism: 1, 1
- Alternate Carbon and Nitrogen source, Amines and Polyamines Metabolism: 1, 1
- Sulfite metabolism: 1, 3
- superoxide radicals degradation: 1, 1
- gamma-butyrobetaine degradation I: 1, 0
- Other Amino Acid Metabolism: 1, 1
- Selenoamino acid metabolism: 1, 1
- sulfoquinovose degradation V: 1, 0
- arsenic detoxification (mammals): 1, 0
- Cofactor and Prosthetic Group Metabolism: 1, 4
- Iron uptake and metabolism: 1, 3
- Benzoate degradation: 1, 1
- Glutathione metabolism: 1, 1

Biomass reaction E. coli biomass objective function (iML1515) - core - with 75.37 GAM estimate: 0.000223 10-Formyltetrahydrofolate [cytosol] + 2.6e-05 [2Fe-2S] iron-sulfur cluster [cytosol] + 0.000223 2-Octaprenyl-6-hydroxyphenol [cytosol] + 0.00026 [4Fe-4S] iron-sulfur cluster [cytosol] + 0.513689 L-Alanine [cytosol] + 0.000223 S-Adenosyl-L-methionine [cytosol] + 0.295792 L-Arginine [cytosol] + 0.241055 L-Asparagine [cytosol] + 0.241055 L-Aspartate [cytosol] + 50.69 ATP [cytosol] + 2e-06 Biotin [cytosol] + 0.005205 Calcium [cytosol] + 0.005205 Chloride [cytosol] + 0.000576 Coenzyme A [cytosol] + 2.5e-05 Co2+ [cytosol] + 0.133508 CTP [cytosol] + 0.000709 Copper [cytosol] + 0.09158 L-Cysteine [cytosol] + 0.026166 DATP [cytosol] + 0.027017 DCTP [cytosol] + 0.027017 DGTP [cytosol] + 0.026166 DTTP [cytosol] + 0.000223 Flavin adenine dinucleotide oxidized [cytosol] + 0.006715 Fe2+ [cytosol] + 0.007808 Iron (Fe3+) [cytosol] + 0.26316 L-Glutamine [cytosol] + 0.26316 L-Glutamate [cytosol] + 0.612638 Glycine [cytosol] + 0.215096 GTP [cytosol] + 45.1615 H2O [cytosol] + 0.094738 L-Histidine [cytosol] + 0.290529 L-Isoleucine [cytosol] + 0.195193 Potassium [cytosol] + 0.019456 KDO(2)-lipid IV(A) [extracellular space] + 0.450531 L-Leucine [cytosol] + 0.343161 L-Lysine [cytosol] + 0.153686 L-Methionine [cytosol] + 0.008675 Magnesium [cytosol] + 0.000223 5,10-Methylenetetrahydrofolate [cytosol] + 0.000691 Manganese [cytosol] + 7e-06 Molybdate [cytosol] + 0.013894 Two disacharide linked murein units, pentapeptide crosslinked tetrapeptide (A2pm->D-ala) (middle of chain) [periplasm] + 0.001831 Nicotinamide adenine dinucleotide [cytosol] + 0.000447 Nicotinamide adenine dinucleotide phosphate [cytosol] + 0.013013 Ammonium [cytosol] + 0.000323 Nickel [cytosol] + 0.063814 Phosphatidylethanolamine (dihexadecanoyl, n-C16:0) [periplasm] + 0.075214 Phosphatidylethanolamine (dihexadec-9enoyl, n-C16:1) [periplasm] + 0.185265 L-Phenylalanine [cytosol] + 0.000223 Protoheme [cytosol] + 0.221055 L-Proline [cytosol] + 0.000223 Pyridoxal 5'-phosphate [cytosol] + 0.000223 Riboflavin [cytosol] + 0.215792 L-Serine [cytosol] + 0.000223 Siroheme [cytosol] + 0.004338 Sulfate [cytosol] + 9.8e-05 Succinyl-CoA [cytosol] + 0.000223 5,6,7,8-Tetrahydrofolate [cytosol] + 0.000223 Thiamine diphosphate [cytosol] + 0.253687 L-Threonine [cytosol] + 0.056843 L-Tryptophan [cytosol] + 0.137896 L-Tyrosine [cytosol] + 5.5e-05 Undecaprenyl diphosphate [cytosol] + 0.144104 UTP [cytosol] + 0.423162 L-Valine [cytosol] + 0.000341 Zinc [cytosol] => 50.51 ADP [cytosol] + 50.51 H+ [cytosol] + 50.5096 Phosphate [cytosol] + 0.773903 Diphosphate [cytosol]

Biomass reaction E. coli biomass objective function (iML1515) - WT - with 75.37 GAM estimate: 0.000223 10-Formyltetrahydrofolate [cytosol] + 0.000223 2-Demethylmenaquinol 8 [cytosol] + 2.5e-05 [2Fe-2S] iron-sulfur cluster [cytosol] + 0.000248 [4Fe-4S] iron-sulfur cluster [cytosol] + 0.000223 5-Methyltetrahydrofolate [cytosol] + 0.000279 Acetyl-CoA [cytosol] + 0.000223 Adenosylcobalamin [cytosol] + 0.499149 L-Alanine [cytosol] + 0.000223 S-Adenosyl-L-methionine [cytosol] + 0.28742 L-Arginine [cytosol] + 0.234232 L-Asparagine [cytosol] + 0.234232 L-Aspartate [cytosol] + 75.5522 ATP [cytosol] + 2e-06 Biotin [cytosol] + 0.004952 Calcium [cytosol] + 0.000223 Chorismate [cytosol] + 0.004952 Chloride [cytosol] + 0.002944 Cardiolipin (tetrahexadecanoyl, n-C16:0) [periplasm] + 0.00229 Cardiolipin (tetrahexadec-9-enoyl, n-C16:1) [periplasm] + 0.00118 Cardiolipin (tetraoctadec-11-enoyl, n-C18:1) [periplasm] + 0.000168 Coenzyme A [cytosol] + 2.4e-05 Co2+ [cytosol] + 0.008151 Core oligosaccharide lipid A [extracellular space] + 0.129799 CTP [cytosol] + 0.000674 Copper [cytosol] + 0.088988 L-Cysteine [cytosol] + 0.024805 DATP [cytosol] + 0.025612 DCTP [cytosol] + 0.025612 DGTP [cytosol] + 0.024805 DTTP [cytosol] + 0.000223 Enterochelin [cytosol] + 0.000223 Flavin adenine dinucleotide oxidized [cytosol] + 0.006388 Fe2+ [cytosol] + 0.007428 Iron (Fe3+) [cytosol] + 0.255712 L-Glutamine [cytosol] + 0.255712 L-Glutamate [cytosol] + 0.595297 Glycine [cytosol] + 0.154187 Glycogen [cytosol] + 0.000223 Reduced glutathione [cytosol] + 0.209121 GTP [cytosol] + 70.0288 H2O [cytosol] + 0.000223 Heme O [cytosol] + 0.092056 L-Histidine [cytosol] + 0.282306 L-Isoleucine [cytosol] + 0.18569 Potassium [cytosol] + 0.437778 L-Leucine [cytosol] + 3e-06 Lipoate (protein bound) [cytosol] + 0.333448 L-Lysine [cytosol] + 3.1e-05 Malonyl CoA [cytosol] + 0.149336 L-Methionine [cytosol] + 0.008253 Magnesium [cytosol] + 0.000223 5,10-Methylenetetrahydrofolate [cytosol] + 0.000658 Manganese [cytosol] + 7e-06 Molybdate [cytosol] + 7e-06 Molybdopterin cytosine dinucleotide [cytosol] + 7e-06 Molybdopterin guanine dinucleotide [cytosol] + 0.000223 Menaquinol 8 [cytosol] + 0.001345 Two linked disacharide tripeptide murein units (uncrosslinked, middle of chain) [periplasm] + 0.000605 Two disacharide linked murein units, tripeptide crosslinked tetrapeptide (A2pm->D-ala) (middle of chain) [periplasm] + 0.005381 Two linked disacharide tetrapeptide murein units (uncrosslinked, middle of chain) [periplasm] + 0.005448 Two disacharide linked murein units, tetrapeptide corsslinked tetrapeptide (A2pm->D-ala) (middle of chain) [periplasm] + 0.000673 Three disacharide linked murein units (tetrapeptide crosslinked tetrapeptide (A2pm->D-ala) & tetrapeptide corsslinked tetrapeptide (A2pm->D-ala)) (middle of chain) [periplasm] + 0.001787 Nicotinamide adenine dinucleotide [cytosol] + 4.5e-05 Nicotinamide adenine dinucleotide - reduced [cytosol] + 0.000112 Nicotinamide adenine dinucleotide phosphate [cytosol] + 0.000335 Nicotinamide adenine dinucleotide phosphate - reduced [cytosol] + 0.012379 Ammonium [cytosol] + 0.000307 Nickel [cytosol] + 0.044164 Phosphatidylethanolamine (dihexadecanoyl, n-C16:0) [periplasm] + 0.03435 Phosphatidylethanolamine (dihexadec-9enoyl, n-C16:1) [periplasm] + 0.017704 Phosphatidylethanolamine (dioctadec-11-enoyl, n-C18:1) [periplasm] + 0.010599 Phosphatidylglycerol (dihexadecanoyl, n-C16:0) [periplasm] + 0.008244 Phosphatidylglycerol (dihexadec-9-enoyl, n-C16:1) [periplasm] + 0.004249 Phosphatidylglycerol (dioctadec-11-enoyl, n-C18:1) [periplasm] + 0.180021 L-Phenylalanine [cytosol] + 0.000223 Protoheme [cytosol] + 0.214798 L-Proline [cytosol] + 0.03327 Putrescine [cytosol] + 0.000223 Pyridoxal 5'-phosphate [cytosol] + 0.000223 Ubiquinol-8 [cytosol] + 0.000223 Riboflavin [cytosol] + 0.209684 L-Serine [cytosol] + 0.000223 Siroheme [cytosol] + 0.004126 Sulfate [cytosol] + 0.006744 Spermidine [cytosol] + 9.8e-05 Succinyl-CoA [cytosol] + 0.000223 5,6,7,8-Tetrahydrofolate [cytosol] + 0.000223 Thiamine diphosphate [cytosol] + 0.246506 L-Threonine [cytosol] + 0.055234 L-Tryptophan [cytosol] + 0.133993 L-Tyrosine [cytosol] + 5.5e-05 Undecaprenyl diphosphate [cytosol] + 0.140101 UTP [cytosol] + 0.411184 L-Valine [cytosol] + 0.000324 Zinc [cytosol] => 75.3772 ADP [cytosol] + 75.3772 H+ [cytosol] + 75.3732 Phosphate [cytosol] + 0.749831 Diphosphate [cytosol]